# Carbon metabolism - Mesomycoplasma ovipneumoniae
KEGG pathway moe01200
Organism: Mesomycoplasma ovipneumoniae (Prokaryotes > Bacteria > Mycoplasmatota > Mesomycoplasma)
Derived from the reference map by orthology, which does not show that the pathway is active here.
Only part of this genome's gene assignments is listed here.
Class: Pathway map

Glycolysis, core module involving three-carbon compounds (module M00002, complete in this genome)
Step 1: Glycerone phosphate <=> D-Glyceraldehyde 3-phosphate. D-Glyceraldehyde 3-phosphate <=> Glycerone phosphate (R01015, EC 5.3.1.1). Catalysed by triosephosphate isomerase (TIM): tpiA (NCTC10151_00061).
Step 2: D-Glyceraldehyde 3-phosphate <=> 3-Phospho-D-glyceroyl phosphate. D-Glyceraldehyde 3-phosphate + Orthophosphate + NAD+ <=> 3-Phospho-D-glyceroyl phosphate + NADH + H+ (R01061, EC 1.2.1.12). Catalysed by glyceraldehyde 3-phosphate dehydrogenase (phosphorylating): gap (NCTC10151_00780).
Step 3: 3-Phospho-D-glyceroyl phosphate <=> 3-Phospho-D-glycerate. ATP + 3-Phospho-D-glycerate <=> ADP + 3-Phospho-D-glyceroyl phosphate (R01512, EC 2.7.2.3). Catalysed by phosphoglycerate kinase: pgk (NCTC10151_00553).
Step 4: 3-Phospho-D-glycerate <=> 2-Phospho-D-glycerate. 2-Phospho-D-glycerate <=> 3-Phospho-D-glycerate (R01518, EC 5.4.2.12). Catalysed by 2,3-bisphosphoglycerate-independent phosphoglycerate mutase: pgam (NCTC10151_00414).
Step 5: 2-Phospho-D-glycerate <=> Phosphoenolpyruvate. 2-Phospho-D-glycerate <=> Phosphoenolpyruvate + H2O (R00658, EC 4.2.1.11). Catalysed by enolase 1/2/3: eno (NCTC10151_00650).
Step 6: Phosphoenolpyruvate => Pyruvate. ATP + Pyruvate <=> ADP + Phosphoenolpyruvate (R00200, EC 2.7.1.40). Catalysed by pyruvate kinase: pyk (NCTC10151_00099).

Phosphate acetyltransferase-acetate kinase pathway, acetyl-CoA => acetate (module M00579, complete in this genome)
Step 1: Acetyl-CoA <=> Acetyl phosphate. Acetyl-CoA + Orthophosphate <=> CoA + Acetyl phosphate (R00230, EC 2.3.1.8). Catalysed by phosphate acetyltransferase: pta (NCTC10151_00500).
Step 2: Acetyl phosphate <=> Acetate. ATP + Acetate <=> ADP + Acetyl phosphate (R00315, EC 2.7.2.1). Catalysed by acetate kinase: ackA (NCTC10151_00499).

Glycolysis (Embden-Meyerhof pathway), glucose => pyruvate (module M00001, partly present)
Step 1: alpha-D-Glucose => alpha-D-Glucose 6-phosphate. Reaction R01786 or R02189 or R09085.
Step 2: alpha-D-Glucose 6-phosphate <=> D-Fructose 6-phosphate (R13199, EC 5.3.1.9). Catalysed by glucose-6-phosphate isomerase: pgi (NCTC10151_00089).
Step 3: D-Fructose 6-phosphate => D-Fructose 1,6-bisphosphate. ATP + D-Fructose 6-phosphate <=> ADP + D-Fructose 1,6-bisphosphate (R00756, EC 2.7.1.11). Catalysed by 6-phosphofructokinase 1: pfkA (NCTC10151_00247).
Step 4: D-Fructose 1,6-bisphosphate <=> Glycerone phosphate + D-Glyceraldehyde 3-phosphate (R01068, EC 4.1.2.13). Catalysed by fructose-bisphosphate aldolase, class II: fba (NCTC10151_00029).
Step 5: Glycerone phosphate <=> D-Glyceraldehyde 3-phosphate. Reaction R01015 (tpiA), as in step 1 of module M00002.
Step 6: D-Glyceraldehyde 3-phosphate <=> 3-Phospho-D-glyceroyl phosphate. Reaction R01061 (gap), as in step 2 of module M00002.
Step 7: 3-Phospho-D-glyceroyl phosphate <=> 3-Phospho-D-glycerate. Reaction R01512 (pgk), as in step 3 of module M00002.
Step 8: 3-Phospho-D-glycerate <=> 2-Phospho-D-glycerate. Reaction R01518 (pgam), as in step 4 of module M00002.
Step 9: 2-Phospho-D-glycerate <=> Phosphoenolpyruvate. Reaction R00658 (eno), as in step 5 of module M00002.
Step 10: Phosphoenolpyruvate => Pyruvate. Reaction R00200 (pyk), as in step 6 of module M00002.

Reductive pentose phosphate cycle (Calvin cycle) (module M00165, partly present)
Step 1: CO2 + D-Ribulose 1,5-bisphosphate => 3-Phospho-D-glycerate. Reaction R00024.
Step 2: 3-Phospho-D-glycerate <=> 3-Phospho-D-glyceroyl phosphate. Reaction R01512 (pgk), as in step 3 of module M00002.
Step 3: 3-Phospho-D-glyceroyl phosphate <=> D-Glyceraldehyde 3-phosphate. Reaction R01061 (gap), as in step 2 of module M00002.
Step 4: D-Glyceraldehyde 3-phosphate <=> Glycerone phosphate. Reaction R01015 (tpiA), as in step 1 of module M00002.
Step 5: D-Glyceraldehyde 3-phosphate + Glycerone phosphate <=> D-Fructose 1,6-bisphosphate. Reaction R01068 (fba), as in step 4 of module M00001.
Step 6: D-Fructose 1,6-bisphosphate => D-Fructose 6-phosphate. Reaction R00762.
Step 7: D-Fructose 6-phosphate + D-Glyceraldehyde 3-phosphate <=> D-Erythrose 4-phosphate + D-Xylulose 5-phosphate (R01067, EC 2.2.1.1). Catalysed by transketolase: tkt_1 (NCTC10151_00324), tkt_2 (NCTC10151_00564).
Step 8: D-Erythrose 4-phosphate + Glycerone phosphate => Sedoheptulose 1,7-bisphosphate. Sedoheptulose 1,7-bisphosphate <=> Glycerone phosphate + D-Erythrose 4-phosphate (R01829, EC 4.1.2.13). Catalysed by fructose-bisphosphate aldolase, class II: fba.
Step 9: From the product of step 7: D-Erythrose 4-phosphate + D-Fructose 6-phosphate <=> Sedoheptulose 7-phosphate + D-Glyceraldehyde 3-phosphate. Reaction R08575.
Step 10: From the product of step 8: Sedoheptulose 1,7-bisphosphate => Sedoheptulose 7-phosphate. Reaction R01845.
Step 11: Sedoheptulose 7-phosphate + D-Glyceraldehyde 3-phosphate <=> D-Ribose 5-phosphate + D-Xylulose 5-phosphate (R01641, EC 2.2.1.1). Catalysed by transketolase: tkt_1, tkt_2.
Step 12: D-Ribose 5-phosphate <=> D-Ribulose 5-phosphate (R01056, EC 5.3.1.6). Catalysed by ribose 5-phosphate isomerase B: rpiB (NCTC10151_00632).
Step 13: From the product of step 11: D-Xylulose 5-phosphate <=> D-Ribulose 5-phosphate. D-Ribulose 5-phosphate <=> D-Xylulose 5-phosphate (R01529, EC 5.1.3.1). Catalysed by ribulose-phosphate 3-epimerase: alsE (NCTC10151_00317), rpe (NCTC10151_00651).
Step 14: D-Ribulose 5-phosphate => D-Ribulose 1,5-bisphosphate. Reaction R01523.

Further reactions
  Glycine => L-Serine. 5,10-Methylenetetrahydrofolate + Glycine + H2O <=> Tetrahydrofolate + L-Serine (R00945, EC 2.1.2.1). Catalysed by glycine hydroxymethyltransferase: glyA (NCTC10151_00138).
  Glycine => Ammonia. Glycine + Tetrahydrofolate + NAD+ <=> 5,10-Methylenetetrahydrofolate + Ammonia + CO2 + NADH + H+ (R01221, EC 1.4.1.27). Catalysed by dihydrolipoyl dehydrogenase: trxB_2 (NCTC10151_00132), pdhC_2 (NCTC10151_00365).
  Dihydrolipoylprotein => Lipoylprotein. Dihydrolipoylprotein + NAD+ <=> Lipoylprotein + NADH + H+ (R03815, EC 1.8.1.4). Catalysed by dihydrolipoyl dehydrogenase: trxB_2, pdhC_2.
  D-Ribose 5-phosphate <=> 5-Phospho-alpha-D-ribose 1-diphosphate. ATP + D-Ribose 5-phosphate <=> AMP + 5-Phospho-alpha-D-ribose 1-diphosphate (R01049, EC 2.7.6.1). Catalysed by ribose-phosphate pyrophosphokinase: prs (NCTC10151_00232).
  Pyruvate => Acetyl-CoA. Pyruvate + CoA + NAD+ <=> Acetyl-CoA + CO2 + NADH + H+ (R00209, EC 1.2.1.104). Catalysed by pyruvate dehydrogenase E1 component subunit alpha: pdhA (NCTC10151_00241); pyruvate dehydrogenase E1 component subunit beta: pdhB (NCTC10151_00240); dihydrolipoyl dehydrogenase: trxB_2, pdhC_2; pyruvate dehydrogenase E2 component (dihydrolipoyllysine-residue acetyltransferase): pdhC_1 (NCTC10151_00364).
  2-Oxoglutarate => Succinyl-CoA. 2-Oxoglutarate + CoA + NAD+ <=> Succinyl-CoA + CO2 + NADH + H+ (R08549, EC 1.2.1.105). Catalysed by dihydrolipoyl dehydrogenase: trxB_2, pdhC_2.
  alpha-D-Glucose 6-phosphate <=> beta-D-Fructose 6-phosphate (R02740, EC 5.3.1.9). Catalysed by glucose-6-phosphate isomerase: pgi.

Modules complete in this genome
  Glycolysis, core module involving three-carbon compounds (M00002)
  PRPP biosynthesis, ribose-5P => PRPP (M00005)
  Phosphate acetyltransferase-acetate kinase pathway, acetyl-CoA => acetate (M00579)
  Pyruvate oxidation, pyruvate => acetyl-CoA (M00307)
